One subsystem of Mycoplasma_pneumoniae_M129_SEED_model (dengxiao01/model_contorl), a genome-scale metabolic model of Mycoplasmoides pneumoniae M129: 3 reactions and 2 genes.
The model file names no subsystems; reactions are grouped by the subsystem or pathway that their identifiers have in BiGG, VMH, KEGG or MetaCyc, so a group may be only a fragment of its pathway.

1. mnxr189000c3, EC 2.7.1.48
   UTP + cytidine <-> UDP + CMP + H(+)  (cytoplasm)
   Genes: peg.562

2. mnxr190281c3, EC 6.3.4.2
   UTP + ATP + NH4(+) <-> CTP + 2 H(+) + ADP + phosphate  (cytoplasm)

3. mnxr95451c3, EC 2.7.4.3
   diphosphate + ADP <-> H(+) + triphosphate + AMP  (cytoplasm)
   Genes: peg.185

Subsystem: Nucleotide Metabolism